One subsystem of 1382927.3 (emmamglass/PATHGENN), a genome-scale metabolic model of Helicobacter pylori oki898: 18 reactions and 24 genes.
The model file names no subsystems; reactions are grouped by the subsystem or pathway that their identifiers have in BiGG, VMH, KEGG or MetaCyc, so a group may be only a fragment of its pathway.
The model names genes by KEGG entries, such as hpyj:HPOKI898_00955. These are probably homologs, not this organism's own genes.

1. L-Serine hydro-lyase (deaminating), EC 4.3.1.17
   L-Serine <=> Dehydroalanine + H2O  (cytosol)
   Genes: hpyj:HPOKI898_00955

2. 5-Methylthio-5-deoxy-D-ribose-1-phosphate ketol-isomerase, EC 5.3.1.23
   methylthioribose-1-phosphate <=> methylthioribulose-1-phosphate  (cytosol)
   Genes: aae:aq_2114

3. Serine Acetyltransferase, EC 2.3.1.30
   Acetyl-CoA + L-Serine <=> O-Acetyl-L-serine + CoA  (cytosol)
   Genes: hpyb:HPOKI102_06410

4. Cysteine Synthase, EC 2.5.1.47, 2.5.1.65
   H2S + O-Acetyl-L-serine => Acetate + L-Cysteine  (cytosol)
   Genes: hpyb:HPOKI102_00835

5. CGT, EC 2.6.1.1, 2.6.1.3
   Mercaptopyruvate + L-Glutamate <=> 2-Oxoglutarate + L-Cysteine  (cytosol)
   Genes: hpyj:HPOKI898_03660

6. L-Cysteate:2-oxoglutarate aminotransferase, EC 2.6.1.1
   L-Cysteate + 2-Oxoglutarate <=> 3-Sulfopyruvate + L-Glutamate  (cytosol)
   Genes: hpyj:HPOKI898_03660

7. 3-Sulfino-L-Alanine:2-Oxoglutarate Aminotransferase, EC 2.6.1.1
   3-Sulfinoalanine + 2-Oxoglutarate <=> 3-Sulfinopyruvate + L-Glutamate  (cytosol)
   Genes: hpyj:HPOKI898_03660

8. L-Cysteine Hydrogen-Sulfide-Lyase (Deaminating; Pyruvate-Forming), EC 4.1.99.1, 4.4.1.1, 4.4.1.28
   H2O + L-Cysteine => NH3 + Pyruvate + H+ + H2S  (cytosol)
   Genes: hpyb:HPOKI102_00830

9. L-Cystine L-Cysteine-Lyase (Deaminating), EC 4.4.1.1, 4.4.1.8
   L-Cystine + H2O <=> Thiocysteine + NH3 + Pyruvate  (cytosol)
   Genes: hpyb:HPOKI102_00830

10. Beta-cystathionase, EC 4.4.1.8
   (2R)-2-azaniumyl-4-{[(2R)-2-azaniumyl-2-carboxylatoethyl]sulfanyl}butanoate + H2O => NH3 + Pyruvate + Homocysteine  (cytosol)
   Genes: hpyb:HPOKI102_00830

11. 5-Methyltetrahydrofolate:L-homocysteine S-methyltransferase, EC 2.1.1.13
   Homocysteine + 5-Methyltetrahydrofolate <=> L-Methionine + Tetrahydrofolate  (cytosol)
   Genes: daa:AKL17_2636

12. Methionine Adenosyltransferase, EC 2.5.1.6
   L-Methionine + H2O + ATP => Phosphate + PPi + S-Adenosyl-L-methionine + H+  (cytosol)
   Genes: hef:HPF16_0203

13. DNA (cytosine-5-)-methyltransferase, EC 2.1.1.37
   DNA cytosine + S-Adenosyl-L-methionine <=> DNA 5-methylcytosine + S-Adenosyl-homocysteine + H+  (cytosol)
   Genes: leq:BCB68_09495 or hpyc:HPOKI112_02045 or sgq:SGLAD_v1c04160 or gle:CJD39_08640 or ank:AnaeK_3948 or aarg:Aargi30884_20100 or hpp:HPP12_0048 or hcn:HPB14_00245 or mani:DP067_03585 or mbh:MMB_0688 or hpyb:HPOKI102_05910 or hpyj:HPOKI898_00520 or hpyj:HPOKI898_02610

14. S-Adenosyl-L-homocysteine homocysteinylribohydrolase, EC 3.2.2.9
   H2O + S-Adenosyl-homocysteine <=> S-Ribosylhomocysteine + Adenine  (cytosol)
   Genes: hpyf:HPOKI422_00735

15. 5'-methylthioadenosine nucleosidase, EC 3.2.2.16, 3.2.2.9
   5-Methylthioadenosine + H2O <=> 5-Methylthio-D-ribose + Adenine  (cytosol)
   Genes: hpyf:HPOKI422_00735

16. S-(5-deoxy-D-ribos-5-yl)-L-homocysteine homocysteine-lyase[(4S)-4,5-dihydroxypentan-2,3-dione-forming], EC 4.4.1.21
   S-Ribosylhomocysteine => N-(3-Oxododecanoyl)homoserine lactone + Homocysteine  (cytosol)
   Genes: hpyb:HPOKI102_00825

17. Putrescine Aminopropyltransferase, EC 2.5.1.16
   S-Adenosylmethioninamine + Putrescine <=> H+ + 5-Methylthioadenosine + Spermidine  (cytosol)
   Genes: hpyc:HPOKI112_02860

18. S-Adenosylmethioninamine:Spermidine 3-Aminopropyltransferase, EC 2.5.1.16, 2.5.1.22
   Spermine + H+ + 5-Methylthioadenosine <=> Spermidine + S-Adenosylmethioninamine  (cytosol)
   Genes: hpyc:HPOKI112_02860

Subsystem: Cysteine and methionine metabolism